Organism: Saccharomyces cerevisiae S288C
Source: YMDB

Proteins
Phosphatidylethanolamine N-methyltransferase (PEM1, YGR157W, P05374); Methylene-fatty-acyl-phospholipid synthase (OPI3, YJR073C, P05375)

Metabolites
S-Adenosylhomocysteine; S-Adenosylmethionine; S-Adenosyl-L-methionine; hydron; PA(16:0/16:1(9Z)); PC(15:0/20:1(13Z)); PE-NMe2(15:0/20:1(13Z)); PE-NMe(15:0/20:1(13Z)); PE(15:0/20:1(13Z))

Reactions of these enzymes among the pathway's metabolites
1. PE(15:0/20:1(13Z)) + S-Adenosylmethionine => PE-NMe(15:0/20:1(13Z)) + Hydrogen Ion + S-Adenosylhomocysteine; enzyme: Phosphatidylethanolamine N-methyltransferase (PEM1)
2. PE-NMe(15:0/20:1(13Z)) + S-Adenosylmethionine => PE-NMe2(15:0/20:1(13Z)) + S-Adenosylhomocysteine + Hydrogen Ion; enzyme: Methylene-fatty-acyl-phospholipid synthase (OPI3)
3. PE-NMe2(15:0/20:1(13Z)) + S-Adenosylmethionine => S-Adenosylhomocysteine + Hydrogen Ion + PC(15:0/20:1(13Z)); enzyme: Methylene-fatty-acyl-phospholipid synthase (OPI3)
4. PE-NMe(15:0/20:1(13Z)) + S-Adenosyl-L-methionine => PE-NMe2(15:0/20:1(13Z)) + S-Adenosylhomocysteine + hydron; enzyme: Methylene-fatty-acyl-phospholipid synthase (OPI3)
5. PE(15:0/20:1(13Z)) + S-Adenosyl-L-methionine => PE-NMe(15:0/20:1(13Z)) + hydron + S-Adenosylhomocysteine; enzyme: Phosphatidylethanolamine N-methyltransferase (PEM1)

Pathway: Phosphatidylcholine biosynthesis PC(15:0/20:1(13Z)) (PW002927)